One subsystem of SRR9206106.asm1 (Gibbons-Lab/2021_microbiome_course_data), a genome-scale metabolic model of an organism or community that the file does not name: 76 reactions and 4 genes.
The model file names no subsystems; reactions are grouped by the subsystem or pathway that their identifiers have in BiGG, VMH, KEGG or MetaCyc, so a group may be only a fragment of its pathway.

1. 23cAMP transport via diffusion (extracellular to periplasm)
   2',3'-Cyclic AMP [extracellular space] <=> 2',3'-Cyclic AMP [periplasm]
   MetaNetX MNXR94718

2. 23cCMP transport via diffusion (extracellular to periplasm)
   2',3'-Cyclic CMP [extracellular space] <=> 2',3'-Cyclic CMP [periplasm]
   MetaNetX MNXR94720

3. 23cGMP transport via diffusion (extracellular to periplasm)
   2',3'-Cyclic GMP [extracellular space] <=> 2',3'-Cyclic GMP [periplasm]
   MetaNetX MNXR94721

4. 23cUMP transport via diffusion (extracellular to periplasm)
   2',3'-Cyclic UMP [extracellular space] <=> 2',3'-Cyclic UMP [periplasm]
   MetaNetX MNXR94726

5. N-Acetyl-D-glucosamine transport via diffusion (extracellular to periplasm)
   N-Acetyl-D-glucosamine [extracellular space] <=> N-Acetyl-D-glucosamine [periplasm]
   MetaNetX MNXR95252

6. Adenine transport via diffusion (extracellular to periplasm)
   Adenine [extracellular space] <=> Adenine [periplasm]
   MetaNetX MNXR95445

7. AEP transport via diffusion extracellular to periplasm
   2-Aminoethylphosphonate [extracellular space] <=> 2-Aminoethylphosphonate [periplasm]
   MetaNetX MNXR95499

8. L-alanine transport via diffusion (extracellular to periplasm)
   L-Alanine [extracellular space] <=> L-Alanine [periplasm]
   MetaNetX MNXR95706

9. L-arginine transport via diffusion (extracellular to periplasm)
   L-Arginine [extracellular space] <=> L-Arginine [periplasm]
   Rhea 32143, 32144; MetaNetX MNXR95951

10. L-asparagine transport via diffusion (extracellular to periplasm)
   L-Asparagine [extracellular space] <=> L-Asparagine [periplasm]
   MetaNetX MNXR96069

11. Cadmium (Cd+2) transport via diffusion (extracellular to periplasm)
   Cadmium [extracellular space] <=> Cadmium [periplasm]
   Rhea 28707, 28708; MetaNetX MNXR96499

12. Choline transport via diffusion (extracellular to periplasm)
   Choline [extracellular space] <=> Choline [periplasm]
   Rhea 32751, 32752; MetaNetX MNXR96693

13. Cellobiose transport transport via diffusion extracellular to periplasm
   Cellobiose [extracellular space] <=> Cellobiose [periplasm]
   MetaNetX MNXR96760

14. Chloramphenicol transport via diffusion (extracellular to periplasm)
   Chloramphenicol [extracellular space] <=> Chloramphenicol [periplasm]
   Rhea 35287, 35288; MetaNetX MNXR96808

15. CO2 transport via diffusion (extracellular to periplasm)
   CO2 [extracellular space] <=> CO2 [periplasm]
   Genes: none (spontaneous)
   MetaNetX MNXR96810

16. DAMP transport via diffusion (extracellular to periplasm)
   DAMP [extracellular space] <=> DAMP [periplasm]
   MetaNetX MNXR97136

17. D-arabinose transport via diffusion (extracellular to periplasm)
   D Arabinose [extracellular space] <=> D Arabinose [periplasm]
   MetaNetX MNXR95912

18. Decanoate transport via diffusion (extracellular to periplasm)
   Decanoate (n-C10:0) [extracellular space] <=> Decanoate (n-C10:0) [periplasm]
   MetaNetX MNXR97181

19. DCMP transport via diffusion (extracellular to periplasm)
   DCMP [extracellular space] <=> DCMP [periplasm]
   MetaNetX MNXR97186

20. DGMP transport via diffusion (extracellular to periplasm)
   DGMP [extracellular space] <=> DGMP [periplasm]
   MetaNetX MNXR97322

21. DIMP transport via diffusion (extracellular to periplasm)
   DIMP C10H12N4O7P [extracellular space] <=> DIMP C10H12N4O7P [periplasm]
   MetaNetX MNXR97463

22. Doxorubicin transport via diffusion (extracellular to periplasm)
   Doxorubicin [extracellular space] <=> Doxorubicin [periplasm]
   Rhea 35079, 35080; MetaNetX MNXR97760

23. Deoxyribose transport via diffusion extracellular to periplasm
   Deoxyribose [extracellular space] <=> Deoxyribose [periplasm]
   MetaNetX MNXR97783

24. DTMP transport via diffusion (extracellular to periplasm)
   DTMP [extracellular space] <=> DTMP [periplasm]
   MetaNetX MNXR97806

25. DUMP transport via diffusion (extracellular to periplasm)
   DUMP [extracellular space] <=> DUMP [periplasm]
   MetaNetX MNXR97813

26. D-lactate transport via diffusion (extracellular to periplasm)
   D-Lactate [extracellular space] <=> D-Lactate [periplasm]
   MetaNetX MNXR97840

27. Iron (II) transport via diffusion (extracellular to periplasm)
   Fe2+ [extracellular space] <=> Fe2+ [periplasm]
   Genes: k141_92_131
   Rhea 28486, 28487; MetaNetX MNXR99505

28. D-fructose transport via diffusion (extracellular to periplasm)
   D-Fructose [extracellular space] <=> D-Fructose [periplasm]
   MetaNetX MNXR99663

29. L-fucose transport via diffusion (extracellular to periplasm)
   L-Fucose [extracellular space] <=> L-Fucose [periplasm]
   MetaNetX MNXR99704

30. Fusidic acid transport via diffusion (extracellular to periplasm)
   Fusidic acid [extracellular space] <=> Fusidic acid [periplasm]
   Rhea 35103, 35104; MetaNetX MNXR99717

31. Beta D-galactose transport via diffusion (extracellular to periplasm)
   Beta D-Galactose [extracellular space] <=> Beta D-Galactose [periplasm]
   MetaNetX MNXR99953

32. L-glutamine transport via diffusion (extracellular to periplasm)
   L-Glutamine [extracellular space] <=> L-Glutamine [periplasm]
   MetaNetX MNXR100259

33. Glycine betaine transport via diffusion (extracellular to periplasm)
   Glycine betaine [extracellular space] <=> Glycine betaine [periplasm]
   Rhea 28943, 28944; MetaNetX MNXR100317

34. Glycolate transport via diffusion (extracellular to periplasm)
   Glycolate [extracellular space] <=> Glycolate [periplasm]
   Rhea 29447, 29448; MetaNetX MNXR100333

35. Hydrogen peroxide transport via diffusion (external)
   Hydrogen peroxide [extracellular space] <=> Hydrogen peroxide [periplasm]
   Genes: none (spontaneous)
   MetaNetX MNXR98640

36. H2O transport via diffusion (extracellular to periplasm)
   H2O [extracellular space] <=> H2O [periplasm]
   Genes: k141_110_21 (can also be spontaneous)
   Rhea 29667, 29668; MetaNetX MNXR98641

37. Hexanoate transport via diffusion (extracellular to periplasm)
   Hexanoate (n-C6:0) [extracellular space] <=> Hexanoate (n-C6:0) [periplasm]
   MetaNetX MNXR100750

38. L-isoleucine transport via diffusion (extracellular to periplasm)
   L-Isoleucine [extracellular space] <=> L-Isoleucine [periplasm]
   MetaNetX MNXR100824

39. IMP transport via diffusion (extracellular to periplasm)
   IMP [extracellular space] <=> IMP [periplasm]
   MetaNetX MNXR100831

40. Indole transport via diffusion (extracellular to periplasm)
   Indole [extracellular space] <=> Indole [periplasm]
   MetaNetX MNXR100836

41. L-alanyl-L-glutamate transport via diffusion (extracellular to periplasm)
   L-alanine-L-glutamate [extracellular space] <=> L-alanine-L-glutamate [periplasm]
   Rhea 35135, 35136; MetaNetX MNXR101005

42. Lactose transport via diffusion (extracellular to periplasm)
   Lactose [extracellular space] <=> Lactose [periplasm]
   MetaNetX MNXR101027

43. L-lactate transport via diffusion (extracellular to periplasm)
   L-Lactate [extracellular space] <=> L-Lactate [periplasm]
   Rhea 34987, 34988; MetaNetX MNXR100999

44. 2-O-alpha-mannosyl-D-glycerate transport via diffusion (extracellular to periplasm)
   2(alpha-D-Mannosyl)-D-glycerate [extracellular space] <=> 2(alpha-D-Mannosyl)-D-glycerate [periplasm]
   MetaNetX MNXR101395

45. Methanol transport via diffusion (extracellular to periplasm)
   Methanol [extracellular space] <=> Methanol [periplasm]
   Genes: none (spontaneous)
   Rhea 34871, 34872; MetaNetX MNXR101464

46. L-methionine transport via diffusion (extracellular to periplasm)
   L-Methionine [extracellular space] <=> L-Methionine [periplasm]
   MetaNetX MNXR101493

47. Magnesium (Mg+2) transport via diffusion (extracellular to periplasm)
   Magnesium [extracellular space] <=> Magnesium [periplasm]
   Genes: k141_92_55
   Rhea 29827, 29828; MetaNetX MNXR101507

48. Ammonia transport via diffusion (extracellular to periplasm)
   Ammonium [extracellular space] <=> Ammonium [periplasm]
   Genes: none (spontaneous)
   Rhea 28747, 28748; MetaNetX MNXR101950

49. Nitrite transport via diffusion (extracellular to periplasm)
   Nitrite [extracellular space] <=> Nitrite [periplasm]
   Rhea 28983, 28984; MetaNetX MNXR101912

50. Nitrate transport via diffusion (extracellular to periplasm)
   Nitrate [extracellular space] <=> Nitrate [periplasm]
   Rhea 34923, 34924; MetaNetX MNXR101992

51. Oxygen transport via diffusion (extracellular to periplasm)
   O2 [extracellular space] <=> O2 [periplasm]
   Genes: none (spontaneous)
   MetaNetX MNXR102090

52. Octanoate transport via diffusion (extracellular to periplasm)
   Octanoate (n-C8:0) [extracellular space] <=> Octanoate (n-C8:0) [periplasm]
   Rhea 29759, 29760; MetaNetX MNXR99126

53. Ornithine transport via diffusion (extracellular to periplasm)
   Ornithine [extracellular space] <=> Ornithine [periplasm]
   MetaNetX MNXR102223

54. Phenethylacetaldehyde transport via diffusion (extracellular to periplasm)
   Phenylacetaldehyde [extracellular space] <=> Phenylacetaldehyde [periplasm]
   MetaNetX MNXR102312

55. Phenethylamine transport via diffusion (extracellular to periplasm)
   Phenethylamine [extracellular space] <=> Phenethylamine [periplasm]
   Rhea 29743, 29744; MetaNetX MNXR102462

56. L-Prolinylglycine transport via diffusion (extracellular to periplasm)
   L-Prolinylglycine [extracellular space] <=> L-Prolinylglycine [periplasm]
   MetaNetX MNXR103191

57. L-proline transport via diffusion (extracellular to periplasm)
   L-Proline [extracellular space] <=> L-Proline [periplasm]
   MetaNetX MNXR103213

58. Putrescine transport via diffusion (extracellular to periplasm)
   Putrescine [extracellular space] <=> Putrescine [periplasm]
   MetaNetX MNXR103339

59. Raffinose transport transport via diffusion extracellular to periplasm
   Raffinose [extracellular space] <=> Raffinose [periplasm]
   MetaNetX MNXR103418

60. Ribose transport via diffusion (extracellular to periplasm)
   D-Ribose [extracellular space] <=> D-Ribose [periplasm]
   MetaNetX MNXR104036

61. Selenate transport via diffusion (extracellular to periplasm)
   Selenate [extracellular space] <=> Selenate [periplasm]
   Rhea 34887, 34888; MetaNetX MNXR104327

62. L-serine transport via diffusion (extracellular to periplasm)
   L-Serine [extracellular space] <=> L-Serine [periplasm]
   Rhea 35031, 35032; MetaNetX MNXR104354

63. Sulfite transport via diffusion (extracellular to periplasm)
   Sulfite [extracellular space] <=> Sulfite [periplasm]
   MetaNetX MNXR104460

64. Sulfate transport via diffusion (extracellular to periplasm)
   Sulfate [extracellular space] <=> Sulfate [periplasm]
   Genes: k141_44_60
   Rhea 34983, 34984; MetaNetX MNXR104469

65. D-tartrate transport via diffusion (extracellular to periplasm)
   D-tartrate [extracellular space] <=> D-tartrate [periplasm]
   Rhea 35199, 35200; MetaNetX MNXR104722

66. L-threonine transport via diffusion (extracellular to periplasm)
   L-Threonine [extracellular space] <=> L-Threonine [periplasm]
   Rhea 35019, 35020; MetaNetX MNXR104852

67. Thymine transport via diffusion (extracellular to periplasm)
   Thymine [extracellular space] <=> Thymine [periplasm]
   MetaNetX MNXR104853

68. Trehalose transport via diffusion (extracellular to periplasm)
   Trehalose [extracellular space] <=> Trehalose [periplasm]
   Rhea 17629, 17630; MetaNetX MNXR104933

69. Thiosulfate transport via diffusion (extracellular to periplasm)
   Thiosulfate [extracellular space] <=> Thiosulfate [periplasm]
   Rhea 32807, 32808; MetaNetX MNXR104966

70. Tetracycline transport via diffusion (extracellular to periplasm)
   Tetracycline [extracellular space] <=> Tetracycline [periplasm]
   Rhea 35239, 35240; MetaNetX MNXR104976

71. UDP-D-glucuronate transport via diffusion (extracellular to periplasm)
   UDP-D-glucuronate [extracellular space] <=> UDP-D-glucuronate [periplasm]
   MetaNetX MNXR105066

72. Uracil transport via diffusion (extracellular to periplasm)
   Uracil [extracellular space] <=> Uracil [periplasm]
   Rhea 27318, 27319; MetaNetX MNXR105147

73. L-valine transport via diffusion (extracellular to periplasm)
   L-Valine [extracellular space] <=> L-Valine [periplasm]
   Rhea 29703, 29704; MetaNetX MNXR105190

74. Xanthine transport via diffusion (extracellular to periplasm)
   Xanthine [extracellular space] <=> Xanthine [periplasm]
   MetaNetX MNXR105226

75. XMP transport via diffusion (extracellular to periplasm)
   Xanthosine 5'-phosphate [extracellular space] <=> Xanthosine 5'-phosphate [periplasm]
   MetaNetX MNXR105231

76. D-xylose transport via diffusion (extracellular to periplasm)
   D-Xylose [extracellular space] <=> D-Xylose [periplasm]
   MetaNetX MNXR105270

Subsystem: Transport, Outer Membrane Porin